A KEGG organism pathway
Organism: Novilysobacter ciconiae (Prokaryotes > Bacteria > other Gammaproteobacteria > Novilysobacter)
Derived from the reference map by orthology, which does not show that the pathway is active here.
Only part of this genome's gene assignments is listed here.

[Reaction sequence 1]
1) D-Fructose 6-phosphate => D-Glucosamine 6-phosphate. L-Glutamine + D-Fructose 6-phosphate <=> L-Glutamate + D-Glucosamine 6-phosphate (R00768, EC 2.6.1.16). Catalysed by glutamine---fructose-6-phosphate transaminase (isomerizing): glmS (INQ41_11425).
2) D-Glucosamine 6-phosphate => alpha-D-Glucosamine 1-phosphate. alpha-D-Glucosamine 1-phosphate <=> D-Glucosamine 6-phosphate (R02060, EC 5.4.2.10). Catalysed by phosphoglucosamine mutase: glmM (INQ41_08510).
3) alpha-D-Glucosamine 1-phosphate => N-Acetyl-alpha-D-glucosamine 1-phosphate. Acetyl-CoA + alpha-D-Glucosamine 1-phosphate <=> CoA + N-Acetyl-alpha-D-glucosamine 1-phosphate (R05332, EC 2.3.1.157). Catalysed by bifunctional UDP-N-acetylglucosamine pyrophosphorylase / glucosamine-1-phosphate N-acetyltransferase: glmU (INQ41_11460).
4) N-Acetyl-alpha-D-glucosamine 1-phosphate => UDP-N-acetyl-alpha-D-glucosamine. UTP + N-Acetyl-alpha-D-glucosamine 1-phosphate <=> Diphosphate + UDP-N-acetyl-alpha-D-glucosamine (R00416, EC 2.7.7.23). Catalysed by bifunctional UDP-N-acetylglucosamine pyrophosphorylase / glucosamine-1-phosphate N-acetyltransferase: glmU.
5) UDP-N-acetyl-alpha-D-glucosamine => UDP-N-acetyl-3-(1-carboxyvinyl)-D-glucosamine. Phosphoenolpyruvate + UDP-N-acetyl-alpha-D-glucosamine <=> UDP-N-acetyl-3-(1-carboxyvinyl)-D-glucosamine + Orthophosphate (R00660, EC 2.5.1.7). Catalysed by UDP-N-acetylglucosamine 1-carboxyvinyltransferase: murA (INQ41_04235).
6) UDP-N-acetyl-3-(1-carboxyvinyl)-D-glucosamine => UDP-N-acetylmuramate. UDP-N-acetylmuramate + NAD+ <=> UDP-N-acetyl-3-(1-carboxyvinyl)-D-glucosamine + NADH + H+ (R03191, EC 1.3.1.98). Catalysed by UDP-N-acetylmuramate dehydrogenase: murB (INQ41_05095). Alternatively: UDP-N-acetylmuramate + NADP+ <=> UDP-N-acetyl-3-(1-carboxyvinyl)-D-glucosamine + NADPH + H+ (R03192, EC 1.3.1.98). Catalysed by UDP-N-acetylmuramate dehydrogenase: murB.

[Reaction sequence 2]
1) D-Ribulose 5-phosphate => D-Arabinose 5-phosphate. D-Arabinose 5-phosphate <=> D-Ribulose 5-phosphate (R01530, EC 5.3.1.13). Catalysed by arabinose-5-phosphate isomerase: INQ41_04225.
2) D-Arabinose 5-phosphate => 3-Deoxy-D-manno-octulosonate 8-phosphate. 3-Deoxy-D-manno-octulosonate 8-phosphate + Orthophosphate <=> Phosphoenolpyruvate + D-Arabinose 5-phosphate + H2O (R03254, EC 2.5.1.55). Catalysed by 2-dehydro-3-deoxyphosphooctonate aldolase (KDO 8-P synthase): kdsA (INQ41_03960).
3) 3-Deoxy-D-manno-octulosonate 8-phosphate => 3-Deoxy-D-manno-octulosonate. 3-Deoxy-D-manno-octulosonate 8-phosphate + H2O <=> 3-Deoxy-D-manno-octulosonate + Orthophosphate (R03350, EC 3.1.3.45). Catalysed by 3-deoxy-D-manno-octulosonate 8-phosphate phosphatase (KDO 8-P phosphatase): INQ41_04220.
4) 3-Deoxy-D-manno-octulosonate => CMP-3-deoxy-D-manno-octulosonate. CTP + 3-Deoxy-D-manno-octulosonate <=> Diphosphate + CMP-3-deoxy-D-manno-octulosonate (R03351, EC 2.7.7.38). Catalysed by 3-deoxy-manno-octulosonate cytidylyltransferase (CMP-KDO synthetase): kdsB (INQ41_08270).

[Reaction sequence 3]
1) 1,6-Anhydro-N-acetyl-beta-muramate => N-Acetylmuramic acid 6-phosphate. ATP + 1,6-Anhydro-N-acetyl-beta-muramate + H2O <=> ADP + N-Acetylmuramic acid 6-phosphate (R12755, EC 2.7.1.170). Catalysed by anhydro-N-acetylmuramic acid kinase: INQ41_00850.
2) N-Acetylmuramic acid 6-phosphate => N-Acetylmuramate. N-Acetylmuramic acid 6-phosphate + H2O <=> N-Acetylmuramate + Orthophosphate (R11785, EC 3.1.3.105). Catalysed by N-acetyl-D-muramate 6-phosphate phosphatase: INQ41_05230.
3) N-Acetylmuramate => N-Acetylmuramic acid alpha-1-phosphate. N-Acetylmuramate + ATP <=> N-Acetylmuramic acid alpha-1-phosphate + ADP (R11024, EC 2.7.1.221). Catalysed by N-acetylmuramate 1-kinase: INQ41_04280.
4) N-Acetylmuramic acid alpha-1-phosphate => UDP-N-acetylmuramate. N-Acetylmuramic acid alpha-1-phosphate + UTP <=> UDP-N-acetylmuramate + Diphosphate (R11025, EC 2.7.7.99). Catalysed by N-acetyl-alpha-D-muramate 1-phosphate uridylyltransferase: INQ41_04275.

[Reaction sequence 4]
1) D-Fructose 6-phosphate <=> D-Mannose 6-phosphate. D-Mannose 6-phosphate <=> D-Fructose 6-phosphate (R00772, EC 5.3.1.8). Catalysed by mannose-1-phosphate guanylyltransferase / mannose-6-phosphate isomerase: INQ41_11040.
2) D-Mannose 6-phosphate <=> D-Mannose 1-phosphate (R01818, EC 5.4.2.8). Catalysed by phosphomannomutase / phosphoglucomutase: INQ41_00820.
3) D-Mannose 1-phosphate => GDP-mannose. GTP + D-Mannose 1-phosphate <=> Diphosphate + GDP-mannose (R00885, EC 2.7.7.13). Catalysed by mannose-1-phosphate guanylyltransferase / mannose-6-phosphate isomerase: INQ41_11040.

[Reaction sequence 5]
1) UDP-glucose => UDP-glucuronate. UDP-glucose + H2O + 2 NAD+ <=> UDP-glucuronate + 2 NADH + 2 H+ (R00286, EC 1.1.1.22). Catalysed by UDPglucose 6-dehydrogenase: INQ41_07925.
2) UDP-glucuronate <=> UDP-D-galacturonate (R01385, EC 5.1.3.6). Catalysed by UDP-glucuronate 4-epimerase: INQ41_04590.

[Reaction sequence 6]
1) UDP-glucose <=> UDP-alpha-D-galactose (R00291, EC 5.1.3.2). Catalysed by UDP-glucose 4-epimerase: galE (INQ41_08805).
2) UDP-alpha-D-galactose <=> UDP-alpha-D-galactofuranose (R00505, EC 5.4.99.9). Catalysed by UDP-galactopyranose mutase: glf (INQ41_12650).

[Reaction sequence 7 (genes listed for only part of it)]
1) D-Glucose 1-phosphate => dTDP-glucose. dTTP + D-Glucose 1-phosphate <=> Diphosphate + dTDP-glucose (R02328, EC 2.7.7.24). Catalysed by glucose-1-phosphate thymidylyltransferase: rfbA (INQ41_04435).
2) dTDP-glucose => dTDP-4-oxo-6-deoxy-D-glucose. dTDP-glucose <=> dTDP-4-oxo-6-deoxy-D-glucose + H2O (R06513, EC 4.2.1.46). Catalysed by dTDP-glucose 4,6-dehydratase: rfbB (INQ41_04430).
3) dTDP-4-oxo-6-deoxy-D-glucose => dTDP-4-dehydro-beta-L-rhamnose. Reaction R06514.
4) dTDP-4-dehydro-beta-L-rhamnose => dTDP-L-rhamnose. dTDP-L-rhamnose + NADP+ <=> dTDP-4-dehydro-beta-L-rhamnose + NADPH + H+ (R02777, EC 1.1.1.133). Catalysed by dTDP-4-dehydrorhamnose reductase: rfbD (INQ41_04440).

[Reaction sequence 8 (genes listed for only part of it)]
1) alpha-D-Glucose => alpha-D-Glucose 6-phosphate. Reaction R01786 or R02189.
2) alpha-D-Glucose 6-phosphate => D-Glucose 1-phosphate. D-Glucose 1-phosphate <=> alpha-D-Glucose 6-phosphate (R00959, EC 5.4.2.2). Catalysed by phosphoglucomutase: INQ41_07145; phosphomannomutase / phosphoglucomutase: INQ41_00820.
3) D-Glucose 1-phosphate => UDP-glucose. UTP + D-Glucose 1-phosphate <=> Diphosphate + UDP-glucose (R00289, EC 2.7.7.9). Catalysed by UTP--glucose-1-phosphate uridylyltransferase: galU (INQ41_06475).

[Reaction sequence 9 (genes listed for only part of it)]
1) UDP-N-acetyl-alpha-D-glucosamine => UDP-N-acetyl-2-amino-2-deoxy-D-glucuronate. UDP-N-acetyl-alpha-D-glucosamine + 2 NAD+ + H2O <=> UDP-N-acetyl-2-amino-2-deoxy-D-glucuronate + 2 NADH + 2 H+ (R00421, EC 1.1.1.136). Catalysed by UDP-N-acetyl-D-glucosamine/UDP-N-acetyl-D-galactosamine dehydrogenase: INQ41_08985.
2) UDP-N-acetyl-2-amino-2-deoxy-D-glucuronate <=> UDP-N-acetyl-D-galactosaminuronic acid. Reaction R08706.
3) From the substrate of step 1: UDP-N-acetyl-alpha-D-glucosamine <=> UDP-N-acetyl-D-galactosamine. Reaction R00418.
4) UDP-N-acetyl-D-galactosamine => UDP-N-acetyl-D-galactosaminuronic acid. UDP-N-acetyl-D-galactosamine + 2 NAD+ + H2O <=> UDP-N-acetyl-D-galactosaminuronic acid + 2 NADH + 2 H+ (R06894, EC 1.1.1.-). Catalysed by UDP-N-acetyl-D-glucosamine/UDP-N-acetyl-D-galactosamine dehydrogenase: INQ41_08985.

[Further reactions]
- dTDP-4-oxo-6-deoxy-D-glucose => dTDP-4-amino-4,6-dideoxy-D-galactose. dTDP-4-amino-4,6-dideoxy-D-galactose + 2-Oxoglutarate <=> dTDP-4-oxo-6-deoxy-D-glucose + L-Glutamate (R04438, EC 2.6.1.59). Catalysed by dTDP-4-amino-4,6-dideoxygalactose transaminase: rffA (INQ41_11100).
- UDP-N-acetyl-alpha-D-glucosamine <=> UDP-N-acetyl-D-mannosamine (R00420, EC 5.1.3.14). Catalysed by UDP-N-acetylglucosamine 2-epimerase (non-hydrolysing): wecB (INQ41_11115).
- alpha-D-Glucose 6-phosphate <=> D-Fructose 6-phosphate (R13199, EC 5.3.1.9). Catalysed by glucose-6-phosphate isomerase: pgi (INQ41_07150).
- UDP-L-arabinose <=> UDP-L-arabinofuranose (R09009, EC 5.4.99.9). Catalysed by UDP-galactopyranose mutase: glf.
- N-Acetyl-D-glucosamine => N-Acetyl-alpha-D-glucosamine 1-phosphate. N-Acetyl-D-glucosamine + ATP <=> N-Acetyl-alpha-D-glucosamine 1-phosphate + ADP (R08968, EC 2.7.1.162, 2.7.1.-). Catalysed by N-acetylmuramate 1-kinase: INQ41_04280.

Name of this pathway: Biosynthesis of nucleotide sugars - Novilysobacter ciconiae
KEGG pathway lcic01250
Class: Pathway map

[Modules complete in this genome]
- CMP-KDO biosynthesis, ribulose-5P => CMP-KDO (M00063)
- UDP-GlcNAc biosynthesis, prokaryotes, Fru-6P => UDP-GlcNAc (M00909)
- UDP-MurNAc biosynthesis, Fru-6P => UDP-MurNAc (M00995)
- UDP-GlcA/GalA biosynthesis, UDP-Glc => UDP-GlcA => UDP-GalA (M00999)
- UDP-MurNAc biosynthesis, anhMurNAc => UDP-MurNAc (M00996)
- UDP-Galf biosynthesis, UDP-Glc => UDP-Galf (M01004)
- GDP-Man biosynthesis, Fru-6P => GDP-Man (M01000)
